One subsystem of AGORA2 Porphyromonadaceae nov ERR2221202, a genome-scale metabolic model of Porphyromonadaceae nov ERR2221202, version 2.01: 15 reactions and 12 genes.
Reactions are grouped by the subsystem they have in other AGORA2 strains.

reaction | equation | compartment | EC | gene rule | PMID
L-aspartate oxidase | L-aspartate + Water + O2 → Hydrogen peroxide + Ammonium + Oxaloacetate | cytoplasm | 1.4.3.16 | ERR2221202.contigs.RAST.CDS.2777 | -
L-aspartate oxidase | L-aspartate + Fumarate → proton + Iminoaspartate + Succinate | cytoplasm | 1.4.3.16 | - | -
quinolinate synthase | Dihydroxyacetone phosphate + Iminoaspartate → 2 Water + hydrogenphosphate + quinolinate(2-) | cytoplasm | 4.1.99.- | ERR2221202.contigs.RAST.CDS.2771 | -
Nicotinate-Nucleotide Diphosphorylase (Carboxylating) | 2 proton + 5-Phospho-alpha-D-ribose 1-diphosphate + quinolinate(2-) → Carbon dioxide + Nicotinate D-ribonucleotide + Diphosphate | cytoplasm | 2.4.2.19 | ERR2221202.contigs.RAST.CDS.2867 | -
Nicotinate-Nucleotide Adenylyltransferase | ATP + proton + Nicotinate D-ribonucleotide → Deamino-NAD+ + Diphosphate | cytoplasm | 2.7.7.1, 2.7.7.18 | ERR2221202.contigs.RAST.CDS.2855 | -
NAD synthase (nh3) | ATP + Deamino-NAD+ + Ammonium → AMP + proton + Nicotinamide adenine dinucleotide + Diphosphate | cytoplasm | 6.3.1.5, 6.3.5.1 | ERR2221202.contigs.RAST.CDS.2219 | -
NAD Synthase (Glutamine-Hydrolysing) | ATP + Deamino-NAD+ + L-glutamine + Water → AMP + L-glutamate + proton + Nicotinamide adenine dinucleotide + Diphosphate | cytoplasm | 6.3.5.1 | ERR2221202.contigs.RAST.CDS.2219 | -
Nicotinate-nucleotide dimethylbenzimidazole phosphoribosyltransferase | 5,6-Dimethylbenzimidazole + Nicotinate D-ribonucleotide → N1-(5-Phospho-alpha-D-ribosyl)-5,6-dimethylbenzimidazole + proton + Nicotinate | cytoplasm | 2.4.2.21 | ERR2221202.contigs.RAST.CDS.1073 | -
NAPRTase | proton + Nicotinate + 5-Phospho-alpha-D-ribose 1-diphosphate → Nicotinate D-ribonucleotide + Diphosphate | cytoplasm | 2.4.2.11 | ERR2221202.contigs.RAST.CDS.1302 | -
Nicotinate D-Ribonucleotide Phosphohydrolase | Water + Nicotinate D-ribonucleotide → Nicotinate D-ribonucleoside + hydrogenphosphate | cytoplasm | 3.1.3.-, 3.1.3.5 | ERR2221202.contigs.RAST.CDS.1351 or ERR2221202.contigs.RAST.CDS.2 | -
nucleotide phosphatase | proton + Nicotinate + alpha-D-Ribose 1-phosphate ⇌ Nicotinate D-ribonucleoside + hydrogenphosphate | cytoplasm | 2.4.2.1 | ERR2221202.contigs.RAST.CDS.139 or ERR2221202.contigs.RAST.CDS.2534 | -
L-aspartate oxidase | L-aspartate + O2 → Hydrogen peroxide + proton + Iminoaspartate | cytoplasm | 1.4.3.16 | ERR2221202.contigs.RAST.CDS.2777 | -
NAD Kinase | ATP + Nicotinamide adenine dinucleotide → ADP + proton + Nicotinamide adenine dinucleotide phosphate | cytoplasm | 2.7.1.23 | ERR2221202.contigs.RAST.CDS.1649 | -
NAD kinase (dTTP) | dTTP + Nicotinamide adenine dinucleotide → dTDP + proton + Nicotinamide adenine dinucleotide phosphate | cytoplasm | 2.7.1.23 | ERR2221202.contigs.RAST.CDS.1649 | -
Purine-Nucleoside Phosphorylase | hydrogenphosphate + N-Ribosylnicotinamide ⇌ proton + Nicotinamide + alpha-D-Ribose 1-phosphate | cytoplasm | 2.4.2.-, 2.4.2.1 | ERR2221202.contigs.RAST.CDS.2534 or ERR2221202.contigs.RAST.CDS.139 | -

Genes: ERR2221202.contigs.RAST.CDS.2777, ERR2221202.contigs.RAST.CDS.1649, ERR2221202.contigs.RAST.CDS.2219, ERR2221202.contigs.RAST.CDS.1302, ERR2221202.contigs.RAST.CDS.2855, ERR2221202.contigs.RAST.CDS.1073, ERR2221202.contigs.RAST.CDS.2867, ERR2221202.contigs.RAST.CDS.139, ERR2221202.contigs.RAST.CDS.2534, ERR2221202.contigs.RAST.CDS.1351, ERR2221202.contigs.RAST.CDS.2, ERR2221202.contigs.RAST.CDS.2771

Subsystem: NAD metabolism